940296.3 (emmamglass/PATHGENN): Propanoate metabolism
Organism: Neisseria gonorrhoeae TCDC-NG08107
6 reactions and 8 genes.
The model file names no subsystems; reactions are grouped by the subsystem or pathway that their identifiers have in BiGG, VMH, KEGG or MetaCyc, so a group may be only a fragment of its pathway.
Identifiers like hhg:XM38_017340 are KEGG genes, often of other species, which seem to stand in for this genome's matching genes.

reaction | equation | compartment | EC | gene rule | PMID
rxn00669_c: Propanoate:CoA ligase (ADP-forming) | Propionate + ATP + CoA <-> ADP + Phosphate + Propionyl-CoA | cytosol | 6.2.1.13 | hhg:XM38_017340 | -
rxn32739_c: Propanoyl-Coa:Oxaloacetate C-Propanoyltransferase | Oxaloacetate + Propionyl-CoA + H2O -> CoA + 2-Methylcitrate + H+ | cytosol | 2.3.3.5, 4.1.3.31 | ngk:NGK_1813 | -
rxn28107_c: PTAALT-RXN | Phosphate + Propionyl-CoA <-> CoA + Propionyl phosphate | cytosol | 2.3.1.-, 2.3.1.222, 2.3.1.8 | ngo:NGO0214 | -
rxn28091_c: ATP:propanoate phosphotransferase | ATP + Propionate <-> Propionyl phosphate + ADP | cytosol | 2.7.2.1, 2.7.2.15 | ngo:NGO1521 or ngo:NGO0977 or achr:C2U31_11105 | -
rxn33789_c: 2-Methylisocitrate Dehydratase | cis-2-Methylaconitate + H2O <-> Methylisocitrate | cytosol | 4.2.1.99 | ngo:NGO1231 | -
rxn31866_c: (2S,3R)-3-Hydroxybutane-1,2,3-tricarboxylate pyruvate-lyase | Methylisocitrate <-> Pyruvate + Succinate | cytosol | 4.1.3.30 | ngo:NGO1526 | -

Genes: ngk:NGK_1813, hhg:XM38_017340, ngo:NGO1521, ngo:NGO0977, achr:C2U31_11105, ngo:NGO1231, ngo:NGO1526, ngo:NGO0214